YH_bin_32_pep (JianfengLiu1/Biohydrogen_GEMs_iMeta): Threonine and Lysine Metabolism
Organism: an organism or community that the file does not name
7 reactions and 7 genes.
The model file names no subsystems; reactions are grouped by the subsystem or pathway that their identifiers have in BiGG, VMH, KEGG or MetaCyc, so a group may be only a fragment of its pathway.

1. Aspartate kinase (ASPK), EC 2.7.2.4
   L-Aspartate + ATP <-> 4-Phospho-L-aspartate + ADP  (cytosol)
   Genes: YH_bin_32_GM000617 or YH_bin_32_GM001271

2. Aspartate-semialdehyde dehydrogenase (ASAD), EC 1.2.1.11
   L-Aspartate 4-semialdehyde + NADP+ + Phosphate <-> 4-Phospho-L-aspartate + H+ + NADPH  (cytosol)
   Genes: YH_bin_32_GM000618

3. Diaminopimelate epimerase (DAPE), EC 5.1.1.7
   LL-2,6-Diaminoheptanedioate <-> Meso-2,6-Diaminoheptanedioate  (cytosol)

4. Homoserine dehydrogenase (NADPH) (HSDy), EC 1.1.1.3
   L-Homoserine + NADP+ <-> L-Aspartate 4-semialdehyde + H+ + NADPH  (cytosol)
   Genes: YH_bin_32_GM001272

5. Dihydrodipicolinate synthase (DHDPS)
   L-Aspartate 4-semialdehyde + Pyruvate -> 2,3-Dihydrodipicolinate + 2 H2O + H+  (cytosol)
   Genes: YH_bin_32_GM000616

6. Dihydrodipicolinate reductase (NADPH) (DHDPRy), EC 1.3.1.26
   2,3-Dihydrodipicolinate + H+ + NADPH -> NADP+ + 2,3,4,5-Tetrahydrodipicolinate  (cytosol)
   Genes: YH_bin_32_GM000621

7. Threonine synthase (THRS), EC 4.2.3.1
   H2O + O-Phospho-L-homoserine -> Phosphate + L-Threonine  (cytosol)
   Genes: YH_bin_32_GM001261